One subsystem of 2702.518 (emmamglass/bacterialvaginosis_interactions), a genome-scale metabolic model of Gardnerella vaginalis: 60 reactions and 52 genes.
The model file names no subsystems; reactions are grouped by the subsystem or pathway that their identifiers have in BiGG, VMH, KEGG or MetaCyc, so a group may be only a fragment of its pathway.
Identifiers like gvg:HMPREF0421_20854 are KEGG genes, often of other species, which seem to stand in for this genome's matching genes.

1. 1-(5'-Phosphoribosyl)-5-Amino-4-Imidazolecarboxamide:Pyrophosphate Phosphoribosyltransferase, EC 2.4.2.7
   5-Amino-4-imidazolecarboxyamide + PRPP => AICAR + PPi + H+  (cytosol)
   Genes: gvg:HMPREF0421_20854 or syf:Synpcc7942_2454

2. 6-N-(1,2-Dicarboxyethyl)Amp Amp-Lyase, EC 4.3.2.2
   SAICAR <=> Fumarate + AICAR  (cytosol)
   Genes: gvh:HMPREF9231_0908

3. 6-N-(1,2-dicarboxyethyl)AMP AMP-lyase, EC 4.3.2.2
   Adenylosuccinate <=> AMP + Fumarate  (cytosol)
   Genes: gvh:HMPREF9231_0908

4. 10-Formyltetrahydrofolate:5'-phosphoribosyl-5-amino-4-, EC 2.1.2.3
   10-Formyltetrahydrofolate + AICAR <=> FAICAR + Tetrahydrofolate  (cytosol)
   Genes: gvh:HMPREF9231_0718

5. Phosphoribosylglycinamide Formyltransferase, EC 2.1.2.2
   10-Formyltetrahydrofolate + GAR <=> H+ + Tetrahydrofolate + N-Formyl-GAR  (cytosol)
   Genes: gvg:HMPREF0421_20872

6. Phosphoribosylformylglycinamidine Synthase, EC 6.3.5.3
   N-Formyl-GAR + H2O + ATP + L-Glutamine => ADP + Phosphate + L-Glutamate + H+ + 5'-Phosphoribosylformylglycinamidine  (cytosol)
   Genes: gvh:HMPREF9231_0694

7. Phosphoribosylformylglycinamidine Cyclo-Ligase, EC 6.3.3.1
   5'-Phosphoribosylformylglycinamidine + ATP <=> AIR + ADP + Phosphate + H+  (cytosol)
   Genes: ruk:A4V00_16220 or clt:CM240_2724 or erm:EYR00_11420 or gvh:HMPREF9231_0692

8. 5-Amino-1-(5-Phospho-D-Ribosyl)Imidazole:Carbon-Dioxide Ligase (Adp-Forming), EC 6.3.4.18
   ATP + H2CO3 + AIR => 5-phosphoribosyl-5-carboxyaminoimidazole + ADP + Phosphate + 2 H+  (cytosol)
   Genes: gvg:HMPREF0421_20882

9. IMP 1,2-hydrolase (decyclizing), EC 2.1.2.3, 3.5.4.10
   FAICAR => H2O + IMP  (cytosol)
   Genes: gvh:HMPREF9231_0718

10. IMP dehydrogenase, EC 1.1.1.205
   IMP + H2O + NAD <=> XMP + NADH + H+  (cytosol)
   Genes: gvh:HMPREF9231_0768 or gvg:HMPREF0421_20943

11. Xanthosine 5'-Phosphate Phosphohydrolase, EC 3.1.3.5
   H2O + XMP => Phosphate + Xanthosine  (cytosol)
   Genes: bih:BIP78_1623

12. RXN0-363, EC 3.2.2.1, 3.2.2.8
   Xanthosine + H2O <=> XAN + D-Ribose  (cytosol)
   Genes: gvh:HMPREF9231_1032 or tta:Theth_1215 or gvg:HMPREF0421_21146

13. Xmp:Pyrophosphate Phosphoribosyltransferase, EC 2.4.2.22, 2.4.2.8
   PRPP + XAN => PPi + H+ + XMP  (cytosol)
   Genes: gvh:HMPREF9231_0433 or gvg:HMPREF0421_20441

14. Gmp Synthetase, EC 6.3.4.1, 6.3.5.2
   ATP + NH3 + XMP => PPi + AMP + 3 H+ + GMP  (cytosol)
   Genes: gvg:HMPREF0421_20578

15. Guanylate Kinase, EC 2.7.4.8
   GMP + ATP + H+ <=> GDP + ADP  (cytosol)
   Genes: gvg:HMPREF0421_20760

16. 5'-AMP nucleotidase, EC 3.1.3.5
   H2O + GMP <=> Phosphate + Guanosine  (cytosol)
   Genes: bih:BIP78_1623

17. Guanosine ribohydrolase, EC 3.2.2.1
   Guanosine + H2O <=> Guanine + beta-D-Ribofuranose  (cytosol)
   Genes: gvh:HMPREF9231_1032 or tta:Theth_1215 or gvg:HMPREF0421_21146

18. Diphosphate 5-Phospho-Alpha-D-Ribosyltransferase, EC 2.4.2.22, 2.4.2.7, 2.4.2.8
   PRPP + Guanine => PPi + H+ + GMP  (cytosol)
   Genes: gvg:HMPREF0421_20854 or gvh:HMPREF9231_0433 or syf:Synpcc7942_2454 or gvg:HMPREF0421_20441

19. Inosinase, EC 3.2.2.1, 3.2.2.2
   Inosine + H2O <=> HYXN + beta-D-Ribofuranose  (cytosol)
   Genes: gvh:HMPREF9231_1032 or tta:Theth_1215 or gvg:HMPREF0421_21146

20. Hypoxanthine Phosphoribosyltransferase, EC 2.4.2.8
   PRPP + HYXN => PPi + H+ + IMP  (cytosol)
   Genes: gvg:HMPREF0421_20441

21. 5'-AMP nucleotidase, EC 3.1.3.5, 3.1.3.99
   H2O + IMP <=> Phosphate + Inosine  (cytosol)
   Genes: bih:BIP78_1623

22. ADENYLOSUCCINATE-SYNTHASE-RXN, EC 6.3.4.4
   GTP + L-Aspartate + IMP => Phosphate + GDP + 2 H+ + Adenylosuccinate  (cytosol)
   Genes: gvg:HMPREF0421_20055

23. N-Ribosyladenine Ribohydrolase, EC 3.2.2.1, 3.2.2.7
   Adenosine + H2O <=> Adenine + beta-D-Ribofuranose  (cytosol)
   Genes: gvh:HMPREF9231_1032 or tta:Theth_1215 or gvg:HMPREF0421_21146

24. ADENPRIBOSYLTRAN-RXN, EC 2.4.2.7, 2.4.2.8
   PRPP + Adenine => PPi + AMP + H+  (cytosol)
   Genes: gvg:HMPREF0421_20854 or syf:Synpcc7942_2454 or gvg:HMPREF0421_20441

25. Amp Phosphoribohydrolase, EC 3.2.2.4
   H2O + AMP <=> alpha-D-Ribose 5-phosphate + Adenine  (cytosol)
   Genes: prag:EKN56_03970

26. GMP synthase, EC 6.3.5.2
   H2O + ATP + L-Glutamine + XMP => PPi + AMP + L-Glutamate + 3 H+ + GMP  (cytosol)
   Genes: gvg:HMPREF0421_20578

27. Adenylate Cyclase, Nucleus, EC 4.6.1.1
   ATP => cAMP + PPi + H+  (cytosol)
   Genes: teh:GKE56_07695 or aba:Acid345_2395 or arp:NIES39_A07050 or ter:Tery_3412

28. Guanylate Cyclase, Nucleus, EC 4.6.1.1, 4.6.1.2
   GTP => cGMP + PPi + H+  (cytosol)
   Genes: teh:GKE56_07695 or aba:Acid345_2395 or arp:NIES39_A07050 or ter:Tery_3412

29. P1,P4-Bis(5'-nucleosyl)-tetraphosphate nucleotidohydrolase, EC 3.6.1.17
   XppppX + H2O => XTP + H+ + XMP  (cytosol)
   Genes: pas:Pars_2202

30. XTP pyrophosphohydrolase, EC 3.6.1.-, 3.6.1.19, 3.6.1.66
   XTP + H2O => PPi + 2 H+ + XMP  (cytosol)
   Genes: cst:CLOST_0588 or gvh:HMPREF9231_1158

31. Bis(5'-Nucleosyl)-Tetraphosphatase (Asymmetrical), EC 3.6.1.17
   GppppG + H2O => GTP + H+ + GMP  (cytosol)
   Genes: pas:Pars_2202

32. Atp:Damp Phosphotransferase, EC 2.7.4.11, 2.7.4.3
   dAMP + ATP + H+ <=> dADP + ADP  (cytosol)
   Genes: gvg:HMPREF0421_21262

33. 2'-Deoxyadenosine 5'-diphosphate:oxidized-thioredoxin, EC 1.17.4.1
   ADP + trdrd <=> H2O + dADP + trdox  (cytosol)
   Genes: gvg:HMPREF0421_21332 or gvg:HMPREF0421_21333 or mev:Metev_0772

34. dATP:pyruvate 2-O-phosphotransferase, EC 2.7.1.40
   Phosphoenolpyruvate + H+ + dADP <=> dATP + Pyruvate  (cytosol)
   Genes: gvg:HMPREF0421_20976

35. GTP:pyruvate 2-O-phosphotransferase, EC 2.7.1.40
   GDP + Phosphoenolpyruvate + H+ <=> Pyruvate + GTP  (cytosol)
   Genes: gvg:HMPREF0421_20976

36. dATP:pyruvate O2-phosphotransferase, EC 2.7.1.40
   Phosphoenolpyruvate + H+ + dGDP <=> Pyruvate + dGTP  (cytosol)
   Genes: gvg:HMPREF0421_20976

37. dGTP triphosphohydrolase, EC 3.1.5.1
   dGTP + H2O <=> Triphosphate + Deoxyguanosine + H+  (cytosol)
   Genes: gvg:HMPREF0421_20910

38. 2'-Deoxyguanosine 5'-triphosphate diphosphohydrolase, EC 3.6.1.-, 3.6.1.19
   H2O + dGTP => PPi + 2 H+ + dGMP  (cytosol)
   Genes: cst:CLOST_0588 or gvh:HMPREF9231_1158

39. Dgmp Phosphotransferase, EC 2.7.4.12, 2.7.4.8
   dGMP + ATP + H+ <=> dGDP + ADP  (cytosol)
   Genes: gvg:HMPREF0421_20760

40. 2'-Deoxyguanosine 5'-diphosphate:oxidized-thioredoxin, EC 1.17.4.1
   GDP + trdrd <=> H2O + dGDP + trdox  (cytosol)
   Genes: gvg:HMPREF0421_21332 or gvg:HMPREF0421_21333 or mev:Metev_0772

41. 2'-Deoxyguanosine 5'-monophosphate phosphohydrolase, EC 3.1.3.5
   H2O + dGMP => Deoxyguanosine + Phosphate  (cytosol)
   Genes: bih:BIP78_1623

42. Adenylokinase, EC 2.7.4.3
   ATP + AMP + H+ <=> 2 ADP  (cytosol)
   Genes: gvg:HMPREF0421_21262

43. Gtp Diphosphokinase, EC 2.7.6.5
   ATP + GTP <=> Guanosine 5'-triphosphate,3'-diphosphate + AMP + 2 H+  (cytosol)
   Genes: gvh:HMPREF9231_0928 or gvg:HMPREF0421_21112

44. Guanosine-5'-Triphosphate,3'-Diphosphate Pyrophosphatase, EC 3.6.1.11, 3.6.1.40
   H2O + Guanosine 5'-triphosphate,3'-diphosphate => Phosphate + H+ + Guanosine 3',5'-bis(diphosphate)  (cytosol)
   Genes: gvg:HMPREF0421_20721

45. Guanosine-3',5'-bis(diphosphate) 3'-pyrophosphohydrolase, EC 3.1.7.2
   Guanosine 3',5'-bis(diphosphate) + H2O => PPi + GDP  (cytosol)
   Genes: gvh:HMPREF9231_0928

46. 5'-Nucleotidase, EC 3.1.3.5
   H2O + AMP => Phosphate + Adenosine  (cytosol)
   Genes: bih:BIP78_1623

47. 2'-Deoxyadenosine 5'-monophosphate phosphohydrolase, EC 3.1.3.5
   H2O + dAMP => Deoxyadenosine + Phosphate  (cytosol)
   Genes: bih:BIP78_1623

48. APS:ATP adenylyltransferase, EC 2.7.7.53
   APS + ATP => Sulfate + H+ + AppppA  (cytosol)
   Genes: cef:CE0265

49. P1,P4-Bis(5'-Adenosyl)-Tetraphosphate Adenylohydrolase, EC 3.6.1.17, 3.6.1.61
   AppppA + H2O <=> ATP + AMP + H+  (cytosol)
   Genes: pas:Pars_2202

50. ADP:ATP adenylyltransferase, EC 2.7.7.53
   ATP + ADP => Phosphate + H+ + AppppA  (cytosol)
   Genes: cef:CE0265

51. Phosphoribosylaminoimidazole-Succinocarboxamide Synthetase, EC 6.3.2.6
   L-Aspartate + 5'-Phosphoribosyl-4-carboxy-5-aminoimidazole + ATP => ADP + Phosphate + 2 H+ + SAICAR  (cytosol)
   Genes: gvh:HMPREF9231_0695

52. Sulfate Adenylyltransferase, EC 2.7.7.4
   PPi + APS => ATP + Sulfate  (cytosol)
   Genes: rpe:RPE_1761 or abq:ABAZ39_06030 or pmob:HG718_01310 or gak:X907_0578 or azt:TSH58p_03810

53. Adenylylsulfate Kinase, EC 2.7.1.25
   ATP + APS <=> 3-phosphoadenylylsulfate + ADP + H+  (cytosol)
   Genes: rpe:RPE_1761 or abq:ABAZ39_06030 or pmob:HG718_01310 or gak:X907_0578 or azt:TSH58p_03810

54. 5-carboxyamino-1-(5-phospho-D-ribosyl)imidazole carboxymutase, EC 5.4.99.18
   5'-Phosphoribosyl-4-carboxy-5-aminoimidazole => 5-phosphoribosyl-5-carboxyaminoimidazole + H+  (cytosol)
   Genes: gvg:HMPREF0421_20883

55. 3.6.4.9-RXN, EC 3.6.1.15, 3.6.1.3, 3.6.1.5
   H2O + ATP => ADP + Phosphate + H+  (cytosol)
   Genes: cki:Calkr_2296 or cmq:B840_02390 or cben:EG339_12470

56. 2'-Deoxyinosine-5'-triphosphate pyrophosphohydrolase, EC 3.6.1.-, 3.6.1.19
   dITP + H2O => dIMP + PPi + 2 H+  (cytosol)
   Genes: cst:CLOST_0588 or gvh:HMPREF9231_1158

57. GTP diphosphohydrolase (diphosphate-forming), EC 3.6.1.19, 3.6.1.8
   H2O + GTP => PPi + 2 H+ + GMP  (cytosol)
   Genes: cst:CLOST_0588 or gvh:HMPREF9231_1158

58. Inosine 5'-triphosphate pyrophosphohydrolase, EC 3.6.1.-, 3.6.1.19, 3.6.1.8
   ITP + H2O => PPi + 2 H+ + IMP  (cytosol)
   Genes: cst:CLOST_0588 or gvh:HMPREF9231_1158

59. Glutamine Ribosylpyrophosphate 5-Phosphate Amidotransferase, EC 2.4.2.14
   H2O + L-Glutamine + PRPP => PPi + L-Glutamate + H+ + 5-Phosphoribosylamine  (cytosol)
   Genes: gvg:HMPREF0421_20875

60. Phosphoribosylglycinamide Synthetase, EC 6.3.4.13
   5-Phosphoribosylamine + ATP + Glycine => GAR + ADP + Phosphate + H+  (cytosol)
   Genes: gvg:HMPREF0421_20877

Genes: gvg:HMPREF0421_20760, gvh:HMPREF9231_1032, tta:Theth_1215, gvg:HMPREF0421_21146, gvh:HMPREF9231_0768, gvg:HMPREF0421_20943, gvg:HMPREF0421_20854, syf:Synpcc7942_2454, gvg:HMPREF0421_20441, gvh:HMPREF9231_0433, teh:GKE56_07695, aba:Acid345_2395, arp:NIES39_A07050, ter:Tery_3412, pas:Pars_2202, gvh:HMPREF9231_0908, gvg:HMPREF0421_21262, gvh:HMPREF9231_0928, gvg:HMPREF0421_21112, gvg:HMPREF0421_21332, gvg:HMPREF0421_21333, mev:Metev_0772, bih:BIP78_1623, gvh:HMPREF9231_0718, cef:CE0265, gvh:HMPREF9231_0695, rpe:RPE_1761, abq:ABAZ39_06030, pmob:HG718_01310, gak:X907_0578, azt:TSH58p_03810, gvg:HMPREF0421_20910, gvg:HMPREF0421_20055, ruk:A4V00_16220, clt:CM240_2724, erm:EYR00_11420, gvh:HMPREF9231_0692, gvg:HMPREF0421_20721, gvg:HMPREF0421_20883, cki:Calkr_2296, cmq:B840_02390, cben:EG339_12470, gvg:HMPREF0421_20976, gvg:HMPREF0421_20877, gvg:HMPREF0421_20882, gvg:HMPREF0421_20578, gvh:HMPREF9231_0694, prag:EKN56_03970, gvg:HMPREF0421_20872, cst:CLOST_0588, gvh:HMPREF9231_1158, gvg:HMPREF0421_20875

Subsystem: Purine metabolism